Aminoacyl-tRNA biosynthesis in Sulcia muelleri (strain SMDSEM)
Subsystem of Path2Models BMID000000140697, a genome-scale metabolic model of Sulcia muelleri (strain SMDSEM). It holds 21 reactions and 31 genes.
The model assigns no subsystems; reactions are grouped by the KEGG pathway of their KEGG reaction, so a group may be only a fragment of its pathway. Arrows are two-way because the pipeline did not curate directions.

- H(+) + ATP + L-lysinium(1+) + MNXM95609 <-> diphosphate(3-) + AMP + L-lysyl-tRNA(Lys) in the intracellular. L-Lysine:tRNALys ligase (AMP-forming) (EC 6.1.1.6), encoded by SMDSEM_263 or MetaCyc_GHS7_264_MONOMER.
- H(+) + diphosphate(3-) + AMP + L-isoleucyl-tRNA(Ile) <-> L-isoleucine zwitterion + ATP + tRNA(Ile) in the intracellular. L-Isoleucine:tRNA(Ile) ligase (AMP-forming) (EC 6.1.1.5), encoded by SMDSEM_019 or MetaCyc_GHS7_19_MONOMER.
- H(+) + diphosphate(3-) + AMP + Asn-tRNA(Asn) <-> L-asparagine zwitterion + ATP + tRNA(Asn) in the intracellular. L-Asparagine:tRNA(Asn) ligase (AMP-forming) (EC 6.1.1.22), encoded by SMDSEM_169 or MetaCyc_GHS7_169_MONOMER.
- H(+) + diphosphate(3-) + AMP + L-phenylalanyl-tRNA(Phe) <-> ATP + tRNA(Phe) + L-phenylalanine in the intracellular. L-Phenylalanine:tRNA(Ala) ligase (AMP-forming) (EC 6.1.1.20), encoded by SMDSEM_006 or SMDSEM_273 or MetaCyc_GHS7_6_MONOMER or MetaCyc_GHS7_274_MONOMER.
- H(+) + diphosphate(3-) + AMP + Gln-tRNA(Gln) <-> ATP + L-glutamine zwitterion + tRNA(Gln) in the intracellular. L-Glutamine:tRNA(Gln) ligase (AMP-forming) (EC 6.1.1.18), encoded by SMDSEM_026 or MetaCyc_GHS7_26_MONOMER.
- H(+) + diphosphate(3-) + AMP + glycyl-tRNA(Gly) <-> glycine + ATP + tRNA(Gly) in the intracellular. glycine:tRNA(Gly) ligase (AMP-forming) (EC 6.1.1.14), encoded by SMDSEM_145 or MetaCyc_GHS7_145_MONOMER.
- H(+) + diphosphate(3-) + AMP + L-seryl-tRNA(Ser) <-> ATP + L-serine + tRNA(Ser) in the intracellular. L-Serine:tRNA(Ser) ligase (AMP-forming) (EC 6.1.1.11), encoded by SMDSEM_054 or MetaCyc_GHS7_54_MONOMER.
- H(+) + ATP + L-serine + tRNA(Sec) <-> diphosphate(3-) + AMP + L-seryl-tRNA(Sec) in the intracellular. L-serine:tRNASec ligase (AMP-forming) (EC 6.1.1.11), encoded by SMDSEM_054 or MetaCyc_GHS7_54_MONOMER.
- H(+) + diphosphate(3-) + AMP + Met-tRNA(Met) <-> ATP + L-methionine zwitterion + tRNA(Met) in the intracellular. L-Methionine:tRNAMet ligase (AMP-forming) (EC 6.1.1.10), encoded by SMDSEM_033 or MetaCyc_GHS7_33_MONOMER.
- H(+) + diphosphate(3-) + AMP + L-valyl-tRNA(Val) <-> L-valine zwitterion + ATP + tRNA(Val) in the intracellular. L-Valine:tRNAVal ligase (AMP-forming) (EC 6.1.1.9), encoded by SMDSEM_004 or MetaCyc_GHS7_4_MONOMER.
- H(+) + diphosphate(3-) + AMP + Ala-tRNA(Ala) <-> ATP + L-alanine zwitterion + tRNA(Ala) in the intracellular. L-Alanine:tRNA(Ala) ligase (AMP-forming) (EC 6.1.1.7), encoded by SMDSEM_190.
- H(+) + diphosphate(3-) + AMP + Leu-tRNA(Leu) <-> L-leucine zwitterion + ATP + tRNA(Leu) in the intracellular. L-Leucine:tRNA(Leu) ligase (AMP-forming) (EC 6.1.1.4), encoded by SMDSEM_050 or MetaCyc_GHS7_50_MONOMER.
- H(+) + diphosphate(3-) + AMP + L-tryptophyl-tRNA(Trp) <-> ATP + tRNA(Trp) + L-tryptophan zwitterion in the intracellular. L-Tryptophan -tRNA(Trp) ligase (AMP-forming) (EC 6.1.1.2), encoded by SMDSEM_165 or MetaCyc_GHS7_165_MONOMER.
- H(+) + diphosphate(3-) + AMP + L-tyrosyl-tRNA(Tyr) <-> ATP + L-tyrosine zwitterion + tRNA(Tyr) in the intracellular. L-Tyrosine:tRNA(Tyr) ligase (AMP-forming) (EC 6.1.1.1), encoded by SMDSEM_049 or MetaCyc_GHS7_49_MONOMER.
- H(+) + diphosphate(3-) + AMP + L-prolyl-tRNA(Pro) <-> L-proline + ATP + tRNA(Pro) in the intracellular. L-proline:tRNA(Pro) ligase (AMP-forming) (EC 6.1.1.15), encoded by SMDSEM_135 or MetaCyc_GHS7_135_MONOMER.
- ATP + L-glutamate + tRNA(Glu) <-> diphosphate(3-) + AMP + L-glutamyl-tRNA(Glu) in the intracellular. L-glutamate:tRNA(Glu) ligase (AMP-forming) (EC 6.1.1.17, 6.1.1.24), encoded by SMDSEM_035 or MetaCyc_GHS7_35_MONOMER.
- H(+) + diphosphate(3-) + AMP + L-histidyl-tRNA(His) <-> L-histidine zwitterion + ATP + tRNA(His) in the intracellular. L-Histidine:tRNA(His) ligase (AMP-forming) (EC 6.1.1.21), no gene assigned.
- H(+) + diphosphate(3-) + AMP + L-threonyl-tRNA(Thr) <-> L-threonine zwitterion + ATP + tRNA(Thr) in the intracellular. L-Threonine:tRNA(Thr) ligase (AMP-forming) (EC 6.1.1.3), no gene assigned.
- ATP + L-aspartate(1-) + tRNA(Asp) <-> diphosphate(3-) + AMP + L-aspartyl-tRNA(Asn) in the intracellular. L-Aspartate:tRNA(Asp) ligase (AMP-forming) (EC 6.1.1.12, 6.1.1.23), no gene assigned.
- H(+) + ATP + L-cysteine zwitterion + tRNA(Cys) <-> diphosphate(3-) + AMP + L-cysteinyl-tRNA(Cys) in the intracellular. L-Cysteine:tRNA(Cys) ligase (AMP-forming) (EC 6.1.1.16), no gene assigned.
- 2 H(+) + diphosphate(3-) + AMP + Arg-tRNA(Arg) <-> ATP + L-argininium(1+) + tRNA(Arg) in the intracellular. L-Arginine:tRNA(Arg) ligase (AMP-forming) (EC 6.1.1.19), no gene assigned.